# Peroxisome - Porphyrobacter sp. HT-58-2
KEGG pathway phz04146
Organism: Porphyrobacter sp. HT-58-2 (Prokaryotes > Bacteria > Alphaproteobacteria > Porphyrobacter)
Derived from the reference map by orthology, which does not show that the pathway is active here.
Class: Cellular Processes > Transport and catabolism

Genes:
- CHX26_00285: carnitine dehydratase [K01796; EC 5.1.99.4]
- CHX26_03135: long-chain fatty acid--CoA ligase [K01897; EC 6.2.1.3]
- CHX26_13175: NADH pyrophosphatase [K03426; EC 3.6.1.22]
- CHX26_12300: isocitrate dehydrogenase (NADP(+)) [K00031; EC 1.1.1.42]
- CHX26_05935: hydroxymethylglutaryl-CoA lyase [K01640; EC 4.1.3.4]
- CHX26_13855: hydroxymethylglutaryl-CoA lyase [K01640; EC 4.1.3.4]
- CHX26_03025: superoxide dismutase [K04564; EC 1.15.1.1]
- CHX26_04865: superoxide dismutase [Fe] [K04564; EC 1.15.1.1]
